# De Novo Triacylglycerol Biosynthesis TG(i-20:0/17:0/a-17:0) (SMP0103802, PW104842)

Organism: Mus musculus
Category: Metabolic
Propagated by homology from PW040930

## Reactions and transport
1. NADH + Dihydroxyacetone phosphate + Hydrogen Ion => NAD + Glycerol 3-phosphate; catalysed by Glycerol-3-phosphate dehydrogenase [NAD(+)], cytoplasmic (Gpd1)
2. Isoeicosanoyl-CoA + Glycerol 3-phosphate => Coenzyme A + LPA(i-20:0/0:0); catalysed by Glycerol-3-phosphate acyltransferase 1, mitochondrial (Gpam)
3. Transport: LPA(i-20:0/0:0) [Mitochondrial Outer Membrane] => LPA(i-20:0/0:0) [Endoplasmic Reticulum Membrane]
4. Heptadecanoyl-CoA + LPA(i-20:0/0:0) => Coenzyme A + PA(i-20:0/17:0); catalysed by 1-acyl-sn-glycerol-3-phosphate acyltransferase beta (Agpat2)
5. Water + PA(i-20:0/17:0) => DG(i-20:0/17:0/0:0) + Phosphate; catalysed by Phosphatidate phosphatase LPIN1 (Lpin1)
6. Anteisoheptadecanoyl-CoA + DG(i-20:0/17:0/0:0) => Coenzyme A + TG(i-20:0/17:0/a-17:0); catalysed by Diacylglycerol O-acyltransferase 1 (Dgat1)

## Linked pathways
Glycolysis via Dihydroxyacetone phosphate

## Proteins
Diacylglycerol O-acyltransferase 1 (Dgat1, Q9Z2A7); Glycerol-3-phosphate acyltransferase 1, mitochondrial (Gpam, Q61586); Phosphatidate phosphatase LPIN1 (Lpin1, Q91ZP3); 1-acyl-sn-glycerol-3-phosphate acyltransferase beta (Agpat2, Q8K3K7); Glycerol-3-phosphate dehydrogenase [NAD(+)], cytoplasmic (Gpd1, P13707)

## Metabolites
Anteisoheptadecanoyl-CoA; Coenzyme A; DG(i-20:0/17:0/0:0); Dihydroxyacetone phosphate; Glycerol 3-phosphate; Heptadecanoyl-CoA; Hydrogen Ion; Isoeicosanoyl-CoA; LPA(i-20:0/0:0); NAD; NADH; PA(i-20:0/17:0); Phosphate; TG(i-20:0/17:0/a-17:0); Water

## Summary
A triglyceride (TG, triacylglycerol, TAG, or triacylglyceride) is an ester derived from glycerol and three fatty acids. Triglycerides are the main constituents of body fat in humans and other animals, as well as vegetable fat. They are also present in the blood to enable the bidirectional transference of adipose fat and blood glucose from the liver, and are a major component of human skin oils (Wikipedia). De novo biosynthesis of triglycerides is also known as the phosphatidic acid pathway, and it is mainly associated with the liver and adipose tissue. All membrane-localized enzymes are coloured dark green in the image. First, dihydroxyacetone phosphate (or glycerone phosphate) from glycolysis is used by the cytosolic enzyme glycerol-3-phosphate dehydrogenase [NAD(+)] to synthesize sn-glycerol 3-phosphate. Second, the mitochondrial outer membrane enzyme glycerol-3-phosphate acyltransferase esterifies an acyl-group to the sn-1 position of sn-glycerol 3-phosphate to form 1-acyl-sn-glycerol 3-phosphate (lysophosphatidic acid or LPA). The next three steps are localized to the endoplasmic reticulum membrane. The enzyme 1-acyl-sn-glycerol-3-phosphate acyltransferase converts LPA into phosphatidic acid (1,2-diacyl-sn-glycerol 3-phosphate) by esterifying an acyl-group to the sn-2 position of the glycerol backbone. Next, magnesium-dependent phosphatidate phosphatase catalyzes the conversion of phosphatidic acid into diacylglycerol. Last, the enzyme diacylglycerol O-acyltransferase synthesizes triacylglycerol from diacylglycerol and a fatty acyl-CoA.

## References
PMID 8944226